One subsystem of GCF_017751225.1 (allons42/eBiota), a genome-scale metabolic model of an organism or community that the file does not name: 118 reactions and 65 genes.
The model file names no subsystems; reactions are grouped by the subsystem or pathway that their identifiers have in BiGG, VMH, KEGG or MetaCyc, so a group may be only a fragment of its pathway.

1. 4-amino-4-deoxychorismate synthase, EC 2.6.1.85
   Chorismate + L-Glutamine -> 4-amino-4-deoxychorismate + L-Glutamate  (cytosol)

2. 4-aminobenzoate synthase, EC 4.1.3.38
   4-amino-4-deoxychorismate -> 4-Aminobenzoate + H+ + Pyruvate  (cytosol)
   Genes: WP_047101304.1

3. 1-deoxy-D-xylulose 5-phosphate synthase, EC 2.2.1.7
   Glyceraldehyde 3-phosphate + H+ + Pyruvate -> CO2 + 1-deoxy-D-xylulose 5-phosphate  (cytosol)
   Genes: WP_012669603.1

4. 1-deoxy-D-xylulose reductoisomerase, EC 1.1.1.267
   1-deoxy-D-xylulose 5-phosphate + H+ + Nicotinamide adenine dinucleotide phosphate - reduced -> 2-C-methyl-D-erythritol 4-phosphate + Nicotinamide adenine dinucleotide phosphate  (cytosol)
   Genes: WP_047101360.1

5. 2-C-methyl-D-erythritol 4-phosphate cytidylyltransferase, EC 2.7.7.60
   2-C-methyl-D-erythritol 4-phosphate + CTP + H+ -> 4-(cytidine 5'-diphospho)-2-C-methyl-D-erythritol + Diphosphate  (cytosol)
   Genes: WP_012671089.1

6. 4-(cytidine 5'-diphospho)-2-C-methyl-D-erythritol kinase, EC 2.7.1.148
   4-(cytidine 5'-diphospho)-2-C-methyl-D-erythritol + ATP -> 2-phospho-4-(cytidine 5'-diphospho)-2-C-methyl-D-erythritol + ADP + H+  (cytosol)
   Genes: WP_047112847.1

7. 2-C-methyl-D-erythritol 2,4-cyclodiphosphate synthase, EC 4.6.1.12
   2-phospho-4-(cytidine 5'-diphospho)-2-C-methyl-D-erythritol -> 2-C-methyl-D-erythritol 2,4-cyclodiphosphate + CMP  (cytosol)
   Genes: WP_012670818.1

8. 2C-methyl-D-erythritol 2,4 cyclodiphosphate dehydratase
   2-C-methyl-D-erythritol 2,4-cyclodiphosphate + Nicotinamide adenine dinucleotide - reduced -> 1-hydroxy-2-methyl-2-(E)-butenyl 4-diphosphate + H2O + Nicotinamide adenine dinucleotide  (cytosol)
   Genes: WP_012670690.1

9. 1-hydroxy-2-methyl-2-(E)-butenyl 4-diphosphate reductase (dmpp), EC 1.17.1.2
   H+ + 1-hydroxy-2-methyl-2-(E)-butenyl 4-diphosphate + Nicotinamide adenine dinucleotide - reduced -> Dimethylallyl diphosphate + H2O + Nicotinamide adenine dinucleotide  (cytosol)
   Genes: WP_012670359.1 or WP_012670747.1

10. Dimethylallyltranstransferase, EC 2.5.1.1
   Dimethylallyl diphosphate + Isopentenyl diphosphate -> Geranyl diphosphate + Diphosphate  (cytosol)
   Genes: WP_012670824.1

11. Geranyltranstransferase, EC 2.5.1.10
   Geranyl diphosphate + Isopentenyl diphosphate -> Farnesyl diphosphate + Diphosphate  (cytosol)
   Genes: WP_012670824.1

12. Octaprenyl pyrophosphate synthase, EC 2.5.1.90
   Farnesyl diphosphate + 5 Isopentenyl diphosphate -> All-trans-Octaprenyl diphosphate + 5 Diphosphate  (cytosol)

13. 1,4-dihydroxy-2-naphthoate octaprenyltransferase
   1,4-Dihydroxy-2-naphthoate + All-trans-Octaprenyl diphosphate -> 2-Demethylmenaquinone 8 + CO2 + H+ + Diphosphate  (cytosol)

14. Hydroxybenzoate octaprenyltransferase, EC 2.5.1.39
   4-Hydroxybenzoate + All-trans-Octaprenyl diphosphate -> 3-Octaprenyl-4-hydroxybenzoate + Diphosphate  (cytosol)

15. Octaprenyl-hydroxybenzoate decarboxylase, EC 4.1.1.98
   3-Octaprenyl-4-hydroxybenzoate + H+ -> 2-Octaprenylphenol + CO2  (cytosol)

16. 2-Octaprenylphenol hydroxylase
   2-Octaprenylphenol + 0.5 O2 -> 2-Octaprenyl-6-hydroxyphenol  (cytosol)
   Genes: WP_020064488.1

17. Undecaprenyl diphosphate synthase, EC 2.5.1, 2.5.1.31, 2.5.1.
   Farnesyl diphosphate + 8 Isopentenyl diphosphate -> 8 Diphosphate + Undecaprenyl diphosphate  (cytosol)
   Genes: WP_012669750.1

18. 1-hydroxy-2-methyl-2-(E)-butenyl 4-diphosphate reductase (ipdp), EC 1.17.1.2
   H+ + 1-hydroxy-2-methyl-2-(E)-butenyl 4-diphosphate + Nicotinamide adenine dinucleotide - reduced -> H2O + Isopentenyl diphosphate + Nicotinamide adenine dinucleotide  (cytosol)
   Genes: WP_012670359.1 or WP_012670747.1

19. Pyridoxine 5'-phosphate synthase
   1-deoxy-D-xylulose 5-phosphate + Nicotinamide adenine dinucleotide + O-Phospho-4-hydroxy-L-threonine -> CO2 + H+ + 2 H2O + Nicotinamide adenine dinucleotide - reduced + Pyridoxine 5'-phosphate + Phosphate  (cytosol)

20. Pyridoxine 5'-phosphate oxidase (anaerboic
   Nicotinamide adenine dinucleotide + Pyridoxine 5'-phosphate -> H+ + Nicotinamide adenine dinucleotide - reduced + Pyridoxal 5'-phosphate  (cytosol)

21. D-alanine transaminase
   D-Alanine + Pyridoxal 5'-phosphate -> Pyridoxamine 5'-phosphate + Pyruvate  (cytosol)
   Genes: WP_012671864.1

22. Hypothetical enyme, EC 3.1.3.74
   H2O + Pyridoxamine 5'-phosphate -> Phosphate + Pyridoxamine  (cytosol)
   Genes: WP_020063446.1

23. Pyridoxamine kinase, EC 2.7.1.35
   ATP + Pyridoxamine -> ADP + H+ + Pyridoxamine 5'-phosphate  (cytosol)
   Genes: WP_020063430.1

24. Pyridoxamine 5'-phosphate oxidase, EC 1.4.3.5
   H2O + O2 + Pyridoxamine 5'-phosphate -> Hydrogen peroxide + Ammonium + Pyridoxal 5'-phosphate  (cytosol)

25. Alanine transaminase
   L-Alanine + Pyridoxal 5'-phosphate -> Pyridoxamine 5'-phosphate + Pyruvate  (cytosol)
   Genes: WP_012671864.1

26. Pyridoxal 5-phosphate phosphatase, EC 3.1.3.74
   H2O + Pyridoxal 5'-phosphate -> Phosphate + Pyridoxal  (cytosol)
   Genes: WP_012671919.1 or WP_020063446.1 or WP_020064338.1

27. Pyridoxal kinase, EC 2.7.1.35
   ATP + Pyridoxal -> ADP + H+ + Pyridoxal 5'-phosphate  (cytosol)
   Genes: WP_020063430.1

28. Pyridoxine 5-phosphate phosphatase, EC 3.1.3.74
   H2O + Pyridoxine 5'-phosphate -> Phosphate + Pyridoxine  (cytosol)
   Genes: WP_020063446.1

29. Pyridoxine kinase, EC 2.7.1.35
   ATP + Pyridoxine -> ADP + H+ + Pyridoxine 5'-phosphate  (cytosol)
   Genes: WP_020063430.1

30. Thiazole phosphate synthesis
   ATP + L-Cysteine + 1-deoxy-D-xylulose 5-phosphate + L-Tyrosine -> 4-Methyl-5-(2-phosphoethyl)-thiazole + L-Alanine + AMP + CO2 + H+ + H2O + Diphosphate + 4-Hydroxy-benzyl alcohol  (cytosol)
   Genes: WP_047101716.1 or WP_144151643.1

31. Thiamine-phosphate diphosphorylase, EC 2.5.1.3
   2-Methyl-4-amino-5-hydroxymethylpyrimidine diphosphate + 4-Methyl-5-(2-phosphoethyl)-thiazole + H+ -> Diphosphate + Thiamin monophosphate  (cytosol)
   Genes: WP_012670793.1 or WP_047101191.1

32. Thiamine-phosphate kinase, EC 2.7.4.16
   ATP + Thiamin monophosphate -> ADP + Thiamine diphosphate  (cytosol)
   Genes: WP_144106346.1

33. Thiamin pyrophosphatase, EC 3.6.1.15
   H2O + Thiamine diphosphate -> H+ + Phosphate + Thiamin monophosphate  (cytosol)
   Genes: WP_047108079.1

34. Acidphosphatase, EC 3.1.3.2
   2 H2O + Thiamine diphosphate -> H+ + 2 Phosphate + Thiamin  (cytosol)

35. Dihydrofolate synthase, EC 6.3.2.17
   ATP + Dihydropteroate + L-Glutamate -> ADP + 7,8-Dihydrofolate + H+ + Phosphate  (cytosol)
   Genes: WP_209299205.1

36. Dihydrofolate reductase, EC 1.5.1.3
   7,8-Dihydrofolate + H+ + Nicotinamide adenine dinucleotide phosphate - reduced <-> Nicotinamide adenine dinucleotide phosphate + 5,6,7,8-Tetrahydrofolate  (cytosol)
   Genes: WP_209283520.1

37. Glutamyl-tRNA synthetase, EC 6.1.1.24
   ATP + L-Glutamate + TRNA (Glu) -> AMP + L-Glutamyl-tRNA(Glu) + Diphosphate  (cytosol)
   Genes: WP_209299239.1

38. Glutamyl-tRNA reductase, EC 1.2.1.70
   L-Glutamyl-tRNA(Glu) + H+ + Nicotinamide adenine dinucleotide phosphate - reduced -> L-Glutamate 1-semialdehyde + Nicotinamide adenine dinucleotide phosphate + TRNA (Glu)  (cytosol)

39. Glutamate-1-semialdehyde aminotransferase, EC 5.4.3.8
   L-Glutamate 1-semialdehyde <-> 5-Amino-4-oxopentanoate  (cytosol)

40. Porphobilinogen synthase, EC 4.2.1.24
   2 5-Amino-4-oxopentanoate -> H+ + 2 H2O + Porphobilinogen  (cytosol)

41. Hydroxymethylbilane synthase, EC 4.3.1.8
   H2O + 4 Porphobilinogen -> Hydroxymethylbilane + 4 Ammonium  (cytosol)

42. Uroporphyrinogen-III synthase, EC 4.2.1.75
   Hydroxymethylbilane -> H2O + Uroporphyrinogen III  (cytosol)

43. Uroporphyrinogen decarboxylase (uroporphyrinogen III), EC 4.1.1.37
   4 H+ + Uroporphyrinogen III -> 4 CO2 + Coproporphyrinogen III  (cytosol)

44. Coproporphyrinogen oxidase (O2 required), EC 1.3.3.3
   Coproporphyrinogen III + 2 H+ + O2 -> 2 CO2 + 2 H2O + Protoporphyrinogen IX  (cytosol)
   Genes: WP_047112531.1

45. Protoporphyrinogen oxidase (aerobic), EC 1.3.3.4
   1.5 O2 + Protoporphyrinogen IX -> 3 H2O + Protoporphyrin  (cytosol)
   Genes: WP_020064441.1

46. Ferrochelatase, EC 4.99.1.1
   Fe2+ + Protoporphyrin -> 2 H+ + Protoheme  (cytosol)
   Genes: WP_209299258.1

47. O-Phospho-4-hydroxy-L-threonine:2-oxoglutarate aminotransferase, EC 2.6.1.52
   L-Glutamate + 2-Oxo-3-hydroxy-4-phosphobutanoate <-> 2-Oxoglutarate + O-Phospho-4-hydroxy-L-threonine  (cytosol)

48. S-adenosylmethione:2-demthylmenaquinole methyltransferase (menaquinone 8), EC 2.1.1.163
   2-Demethylmenaquinol 8 + S-Adenosyl-L-methionine -> S-Adenosyl-L-homocysteine + H+ + Menaquinol 8  (cytosol)
   Genes: WP_047101004.1

49. Aspartate 1-decarboxylase, EC 4.1.1.15
   L-Aspartate + H+ -> Beta-Alanine + CO2  (cytosol)
   Genes: WP_020063951.1

50. Pantothenate synthase, EC 6.3.2.1
   Beta-Alanine + ATP + (R)-Pantoate -> AMP + H+ + (R)-Pantothenate + Diphosphate  (cytosol)
   Genes: WP_047102124.1

51. Pantothenate kinase, EC 2.7.1.33
   ATP + (R)-Pantothenate -> D-4'-Phosphopantothenate + ADP + H+  (cytosol)
   Genes: WP_012670930.1

52. Phosphopantothenate-cysteine ligase, EC 6.3.2.5
   D-4'-Phosphopantothenate + CTP + L-Cysteine -> N-((R)-4-Phosphopantothenoyl)-L-cysteine + CMP + H+ + Diphosphate  (cytosol)
   Genes: WP_209299296.1

53. Phosphopantothenoylcysteine decarboxylase, EC 4.1.1.36
   N-((R)-4-Phosphopantothenoyl)-L-cysteine + H+ -> CO2 + Pantetheine 4'-phosphate  (cytosol)
   Genes: WP_209299296.1

54. Pantetheine-phosphate adenylyltransferase, EC 2.7.7.3
   ATP + H+ + Pantetheine 4'-phosphate -> Dephospho-CoA + Diphosphate  (cytosol)
   Genes: WP_012670735.1

55. Dephospho-CoA kinase, EC 2.7.1.24
   ATP + Dephospho-CoA -> ADP + Coenzyme A + H+  (cytosol)
   Genes: WP_047102064.1

56. L-aspartate oxidase
   L-Aspartate + Ubiquinone-8 -> H+ + Iminoaspartate + Ubiquinol-8  (cytosol)
   Genes: WP_020063930.1

57. Quinolinate synthase, EC 2.5.1.72
   Dihydroxyacetone phosphate + Iminoaspartate -> 2 H2O + Phosphate + Quinolinate  (cytosol)

58. Nicotinate-nucleotide diphosphorylase (carboxylating), EC 2.4.2.19
   2 H+ + 5-Phospho-alpha-D-ribose 1-diphosphate + Quinolinate -> CO2 + Nicotinate D-ribonucleotide + Diphosphate  (cytosol)

59. L-aspartate oxidase
   L-Aspartate + Menaquinone 8 -> H+ + Iminoaspartate + Menaquinol 8  (cytosol)
   Genes: WP_020063930.1

60. L-aspartate oxidase, EC 1.5.99
   L-Aspartate + Fumarate -> H+ + Iminoaspartate + Succinate  (cytosol)
   Genes: WP_020063930.1

61. L-aspartate oxidase, EC 1.4.3.16
   L-Aspartate + O2 -> H+ + Hydrogen peroxide + Iminoaspartate  (cytosol)
   Genes: WP_020063930.1

62. Biotin synthase, EC 2.8.1.6
   Dethiobiotin + 2 Sulfur <-> Biotin + Hydrogen sulfide  (cytosol)
   Genes: WP_209299203.1

63. Biotin synthase, EC 2.8.1.6
   S-Adenosyl-L-methionine + Dethiobiotin + Sulfur -> Biotin + 5'-Deoxyadenosine + H+ + L-Methionine  (cytosol)
   Genes: WP_047113033.1

64. 5'-deoxyadenosine nuclosidase
   5'-Deoxyadenosine + H2O -> 5'-deoxyribose + Adenine  (cytosol)

65. Cyclic pyranopterin monophosphate synthase, EC 4.1.99.18
   GTP + H2O -> Cyclic pyranopterin monophosphate + Diphosphate  (cytosol)
   Genes: WP_012670070.1 or (WP_012670070.1 and WP_047101961.1)

66. Molybdopterin synthase
   Cyclic pyranopterin monophosphate + Cu2+ + 2 MoaD Protein with thiocarboxylate -> 5 H+ + 2 MoaD Protein with carboxylate + Molybdopterin  (cytosol)
   Genes: WP_209299230.1

67. Molybdopterin synthase sulfurylase
   ATP + H+ + MoaD Protein with carboxylate -> MoaD Protein with bound AMP + Diphosphate  (cytosol)

68. MoaD sulfuration (nadh, assumed)
   IscS with bound sulfur + MoaD Protein with bound AMP + Nicotinamide adenine dinucleotide - reduced -> AMP + IscS sulfur acceptor protein + MoaD Protein with thiocarboxylate + Nicotinamide adenine dinucleotide  (cytosol)
   Genes: WP_020063840.1

69. ISC Cysteine desulfuration
   L-Cysteine + IscS sulfur acceptor protein -> L-Alanine + IscS with bound sulfur  (cytosol)
   Genes: WP_020063840.1

70. ISC [2Fe-2S] regeneration
   [2Fe-1S] desulfurated iron-sulfur cluster + IscS with bound sulfur + IscU scaffold protein -> 4 H+ + IscS sulfur acceptor protein + IscU with bound [2Fe-2S] cluster  (cytosol)
   Genes: WP_012670355.1 or (WP_012670355.1 and WP_020063840.1)

71. ISC [2Fe-2S] Synthesis II
   Flavin adenine dinucleotide reduced + 2 Fe2+ + 2 IscS with bound sulfur + IscU with bound [2Fe-2S] cluster -> Flavin adenine dinucleotide oxidized + 6 H+ + 2 IscS sulfur acceptor protein + IscU with two bound [2Fe-2S] clusters  (cytosol)
   Genes: WP_012670355.1 or (WP_012670355.1 and WP_020063840.1)

72. ISC [4Fe-4S] Reduction
   Flavin adenine dinucleotide reduced + 2 H+ + IscU with two bound [2Fe-2S] clusters -> Flavin adenine dinucleotide oxidized + IscU with bound [4Fe-4S] cluster  (cytosol)
   Genes: WP_012670355.1 or (WP_012670355.1 and WP_020063840.1)

73. ISC [4Fe-4S] Transfer
   4 H+ + IscU with bound [4Fe-4S] cluster -> [4Fe-4S] iron-sulfur cluster + IscU scaffold protein  (cytosol)
   Genes: WP_012670355.1 or (WP_012670355.1 and WP_020063840.1)

74. Lipoate synthase
   [4Fe-4S] iron-sulfur cluster + 2 S-Adenosyl-L-methionine + H+ + Nicotinamide adenine dinucleotide + Octanoate (protein bound) -> [2Fe-2S] iron-sulfur cluster + 2 5'-Deoxyadenosine + 2 Fe2+ + Lipoate (protein bound) + 2 L-Methionine + Nicotinamide adenine dinucleotide - reduced  (cytosol)

75. Biotin synthase
   [2Fe-2S] iron-sulfur cluster + S-Adenosyl-L-methionine + Dethiobiotin -> [2Fe-1S] desulfurated iron-sulfur cluster + Biotin + 5'-Deoxyadenosine + H+ + L-Methionine  (cytosol)
   Genes: WP_047113033.1

76. ISC [2Fe-2S] Transfer
   4 H+ + IscU with bound [2Fe-2S] cluster -> [2Fe-2S] iron-sulfur cluster + IscU scaffold protein  (cytosol)
   Genes: WP_012670355.1 or (WP_012670355.1 and WP_020063840.1)

77. Molybdopterin adenylyltransferase, EC 2.7.7.75
   ATP + H+ + Molybdopterin -> Adenylated molybdopterin + Diphosphate  (cytosol)
   Genes: WP_044555197.1

78. Bis-molybdenum cofactor synthase
   Molybdenum cofactor + Adenylated molybdopterin -> AMP + Bis-molybdenum cofactor + Cu2+  (cytosol)
   Genes: WP_101638425.1

79. Bis-molybdopterin guanine dinucleotide synthase (single GDP)
   Bis-molybdenum cofactor + GTP + H+ -> Bis-molybdopterin mono-guanine dinucleotide + Diphosphate  (cytosol)

80. Bis-molybdopterin guanine dinucleotide synthase
   Bis-molybdopterin mono-guanine dinucleotide + GTP + H+ -> Bis-molybdopterin guanine dinucleotide + Diphosphate  (cytosol)

81. Molybdenum cofactor synthase
   2 H+ + Molybdate + Adenylated molybdopterin -> AMP + Cu2+ + H2O + Molybdenum cofactor  (cytosol)
   Genes: WP_101638425.1

82. 3,4-Dihydroxy-2-butanone-4-phosphate synthase, EC 4.1.99.12
   D-Ribulose 5-phosphate -> 3,4-dihydroxy-2-butanone 4-phosphate + Formate + H+  (cytosol)
   Genes: WP_012671526.1

83. Riboflavin synthase, EC 2.5.1.78
   4-(1-D-Ribitylamino)-5-aminouracil + 3,4-dihydroxy-2-butanone 4-phosphate -> 6,7-Dimethyl-8-(1-D-ribityl)lumazine + 2 H2O + Phosphate  (cytosol)
   Genes: WP_012671528.1 or WP_047101548.1 or (WP_012671528.1 and WP_047101548.1)

84. Riboflavin synthase, EC 2.5.1.9
   2 6,7-Dimethyl-8-(1-D-ribityl)lumazine -> 4-(1-D-Ribitylamino)-5-aminouracil + Riboflavin  (cytosol)
   Genes: WP_047101548.1 or (WP_012671528.1 and WP_047101548.1)

85. Riboflavin kinase, EC 2.7.1.26
   ATP + Riboflavin -> ADP + FMN + H+  (cytosol)
   Genes: WP_012670623.1

86. FMN adenylyltransferase, EC 2.7.7.2
   ATP + FMN + H+ -> Flavin adenine dinucleotide oxidized + Diphosphate  (cytosol)
   Genes: WP_012670623.1

87. FMN reductase, EC 1.5.1.42
   FMN + H+ + Nicotinamide adenine dinucleotide - reduced -> Reduced FMN + Nicotinamide adenine dinucleotide  (cytosol)
   Genes: WP_012669803.1

88. 1,4-dihydroxy-2-napthoyl-CoA synthase
   H+ + O-Succinylbenzoyl-CoA -> 1,4-dihydroxy-2-napthoyl-CoA + H2O  (cytosol)

89. 1,4-dihydroxy-2-napthoyl-CoA thioesterase
   1,4-dihydroxy-2-napthoyl-CoA + H2O -> Coenzyme A + 1,4-Dihydroxy-2-naphthoate + H+  (cytosol)
   Genes: WP_012670736.1

90. Erythrose 4-phosphate dehydrogenase, EC 1.2.1.72
   D-Erythrose 4-phosphate + H2O + Nicotinamide adenine dinucleotide <-> 4-Phospho-D-erythronate + 2 H+ + Nicotinamide adenine dinucleotide - reduced  (cytosol)
   Genes: WP_012671192.1

91. Erythronate 4-phosphate (4per) dehydrogenase, EC 1.1.1.290
   4-Phospho-D-erythronate + Nicotinamide adenine dinucleotide <-> H+ + Nicotinamide adenine dinucleotide - reduced + 2-Oxo-3-hydroxy-4-phosphobutanoate  (cytosol)

92. FAD reductase, EC 1.5.1.45
   Flavin adenine dinucleotide oxidized + H+ + Nicotinamide adenine dinucleotide - reduced -> Flavin adenine dinucleotide reduced + Nicotinamide adenine dinucleotide  (cytosol)
   Genes: WP_012669687.1

93. GDP diphosphokinase, EC 2.7.6.5
   ATP + GDP -> AMP + H+ + Guanosine 3',5'-bis(diphosphate)  (cytosol)

94. Guanosine-3',5'-bis(diphosphate) 3'-diphosphatase, EC 3.1.7.2
   H2O + Guanosine 3',5'-bis(diphosphate) -> GDP + Diphosphate  (cytosol)
   Genes: WP_012671825.1

95. Glutathione oxidoreductase, EC 1.8.1.7
   Oxidized glutathione + H+ + Nicotinamide adenine dinucleotide phosphate - reduced <-> 2 Reduced glutathione + Nicotinamide adenine dinucleotide phosphate  (cytosol)

96. Glutathione hydralase (periplasmic), EC 3.4.19, 3.4.19.13
   Reduced glutathione + H2O -> Cys-Gly + L-Glutamate  (periplasm)

97. GTP cyclohydrolase I, EC 3.5.4.16
   GTP + H2O -> 2-Amino-4-hydroxy-6-(erythro-1,2,3-trihydroxypropyl)dihydropteridine triphosphate + Formate + H+  (cytosol)

98. GTP cyclohydrolase II (25drapp), EC 3.5.4.25
   GTP + 3 H2O -> 2,5-Diamino-6-(ribosylamino)-4-(3H)-pyrimidinone 5'-phosphate + Formate + 2 H+ + Diphosphate  (cytosol)
   Genes: WP_012671526.1

99. Diaminohydroxyphosphoribosylaminopryrimidine deaminase (25drapp), EC 3.5.4.26
   2,5-Diamino-6-(ribosylamino)-4-(3H)-pyrimidinone 5'-phosphate + H+ + H2O -> 5-Amino-6-(5'-phosphoribosylamino)uracil + Ammonium  (cytosol)
   Genes: WP_080956696.1

100. 5-amino-6-(5-phosphoribosylamino)uracil reductase, EC 1.1.1.193
   5-Amino-6-(5'-phosphoribosylamino)uracil + H+ + Nicotinamide adenine dinucleotide phosphate - reduced -> 5-Amino-6-(5'-phosphoribitylamino)uracil + Nicotinamide adenine dinucleotide phosphate  (cytosol)
   Genes: WP_047101548.1 or WP_080956696.1

101. Pyrimidine phosphatase, EC 3.1.3.-
   5-Amino-6-(5'-phosphoribitylamino)uracil + H2O -> 4-(1-D-Ribitylamino)-5-aminouracil + Phosphate  (cytosol)
   Genes: WP_047101548.1

102. GTP diphosphokinase, EC 2.7.6.5
   ATP + GTP -> AMP + Guanosine 3'-diphosphate 5'-triphosphate + H+  (cytosol)

103. Guanosine 3'-diphosphate 5'-triphosphate 3'-diphosphatase, EC 3.1.7.2
   Guanosine 3'-diphosphate 5'-triphosphate + H2O -> GTP + Diphosphate  (cytosol)
   Genes: WP_012671825.1

104. Hydroxyethylthiazole kinase, EC 2.7.1.50
   4-Methyl-5-(2-hydroxyethyl)-thiazole + ATP -> 4-Methyl-5-(2-phosphoethyl)-thiazole + ADP + H+  (cytosol)
   Genes: WP_012669687.1

105. Hydroxymethylpyrimidine kinase (ATP), EC 2.7.1.49
   4-Amino-5-hydroxymethyl-2-methylpyrimidine + ATP -> 4-Amino-2-methyl-5-phosphomethylpyrimidine + ADP + H+  (cytosol)
   Genes: WP_012670793.1 or WP_020063430.1

106. Phosphomethylpyrimidine kinase, EC 2.7.4.7
   4-Amino-2-methyl-5-phosphomethylpyrimidine + ATP -> 2-Methyl-4-amino-5-hydroxymethylpyrimidine diphosphate + ADP  (cytosol)
   Genes: WP_012670793.1

107. 2-Methyl-4-amino-5-hydroxymethylpyrimidine diphosphatase
   2-Methyl-4-amino-5-hydroxymethylpyrimidine diphosphate + H2O -> 4-Amino-2-methyl-5-phosphomethylpyrimidine + H+ + Phosphate  (cytosol)
   Genes: WP_012671919.1 or WP_047108079.1

108. Lipoyl(octanoyl) transferase
   H+ + Octanoyl-ACP (n-C8:0ACP) -> Acyl carrier protein + Octanoate (protein bound)  (cytosol)

109. 3-methyl-2-oxobutanoate hydroxymethyltransferase, EC 2.1.2.11
   3-Methyl-2-oxobutanoate + H2O + 5,10-Methylenetetrahydrofolate -> 2-Dehydropantoate + 5,6,7,8-Tetrahydrofolate  (cytosol)

110. 2-dehydropantoate 2-reductase, EC 1.1.1.169
   2-Dehydropantoate + H+ + Nicotinamide adenine dinucleotide phosphate - reduced -> Nicotinamide adenine dinucleotide phosphate + (R)-Pantoate  (cytosol)
   Genes: WP_012670577.1

111. NAD diphosphatase, EC 3.6.1.9
   H2O + Nicotinamide adenine dinucleotide -> AMP + 2 H+ + NMN  (cytosol)
   Genes: WP_047108079.1 or WP_047113051.1

112. Nicotinamide-nucleotide adenylyltransferase, EC 2.7.7.18
   ATP + H+ + NMN -> Nicotinamide adenine dinucleotide + Diphosphate  (cytosol)
   Genes: WP_012670152.1 or WP_047108079.1 or WP_144111027.1

113. NAD kinase, EC 2.7.1.23
   ATP + Nicotinamide adenine dinucleotide -> ADP + H+ + Nicotinamide adenine dinucleotide phosphate  (cytosol)
   Genes: WP_012670333.1

114. NAD nucleosidase, EC 3.5.1.-
   H2O + Nicotinamide adenine dinucleotide -> ADPribose + H+ + Nicotinamide  (cytosol)

115. Nicotinamidase, EC 3.5.1.19
   H2O + Nicotinamide -> Nicotinate + Ammonium  (cytosol)
   Genes: WP_012669764.1 or WP_047108281.1

116. Nicotinic acid mononucleotide pyrophosphorylase, EC 6.3.4.21
   ATP + H2O + Nicotinate + 5-Phospho-alpha-D-ribose 1-diphosphate -> ADP + Nicotinate D-ribonucleotide + Phosphate + Diphosphate  (cytosol)
   Genes: WP_012670938.1

117. NAD synthase (nh3), EC 6.3.1.5
   ATP + Deamino-NAD+ + Ammonium -> AMP + H+ + Nicotinamide adenine dinucleotide + Diphosphate  (cytosol)
   Genes: WP_047101366.1

118. Ribosylnicotinamide kinase, EC 2.7.1.22
   ATP + N Ribosylnicotinamide C11H15N2O5 -> ADP + H+ + NMN  (cytosol)
   Genes: WP_144111027.1

Subsystem: Cofactor and Prosthetic Group Biosynthesis